NL_bin_6_pep (JianfengLiu1/Biohydrogen_GEMs_iMeta): Oxidative Phosphorylation
Organism: an organism or community that the file does not name
3 reactions and 4 genes.
The model file names no subsystems; reactions are grouped by the subsystem or pathway that their identifiers have in BiGG, VMH, KEGG or MetaCyc, so a group may be only a fragment of its pathway.

1. NADH dehydrogenase (menaquinone-8 & 0 protons)
   H+ + Menaquinone 8 + NADH -> Menaquinol 8 + NAD+  (cytosol)
   Genes: NL_bin_6_GM001395

2. NADPH Quinone Reductase (Menaquinone-8)
   H+ + Menaquinone 8 + NADPH -> Menaquinol 8 + NADP+  (cytosol)
   Genes: NL_bin_6_GM001004 or NL_bin_6_GM001395

3. Thioredoxin reductase (NADPH), EC 1.6.4.5, 1.8.1.9
   H+ + NADPH + Oxidized thioredoxin -> NADP+ + Reduced thioredoxin  (cytosol)
   Genes: NL_bin_6_GM000305 or NL_bin_6_GM000990